Cardiolipin Biosynthesis CL(i-12:0/a-15:0/a-13:0/i-12:0) (SMP0049791, PW050699)

Organism: Homo sapiens
Category: Disease

Description:
Cardiolipin (CL) is an important component of the inner mitochondrial membrane where it constitutes about 20% of the total lipid composition. It is essential for the optimal function of numerous enzymes that are involved in mitochondrial energy metabolism. (Wikipedia) Cardiolipin biosynthesis occurs mainly in the mitochondria, but there also exists an alternative synthesis route for CDP-diacylglycerol that takes place in the endoplasmic reticulum. This second route may supplement this pathway. All membrane-localized enzymes are coloured dark green in the image. First, dihydroxyacetone phosphate (or glycerone phosphate) from glycolysis is used by the cytosolic enzyme glycerol-3-phosphate dehydrogenase [NAD(+)] to synthesize sn-glycerol 3-phosphate. Second, the mitochondrial outer membrane enzyme glycerol-3-phosphate acyltransferase esterifies an acyl-group to the sn-1 position of sn-glycerol 3-phosphate to form 1-acyl-sn-glycerol 3-phosphate (lysophosphatidic acid or LPA). Third, the enzyme 1-acyl-sn-glycerol-3-phosphate acyltransferase converts LPA into phosphatidic acid (PA or 1,2-diacyl-sn-glycerol 3-phosphate) by esterifying an acyl-group to the sn-2 position of the glycerol backbone. PA is then transferred to the inner mitochondrial membrane to continue cardiolipin synthesis. Fourth, magnesium-dependent phosphatidate cytidylyltransferase catalyzes the conversion of PA into CDP-diacylglycerol. Fifth, CDP-diacylglycerol--glycerol-3-phosphate 3-phosphatidyltransferase synthesizes phosphatidylglycerophosphate (PGP). Sixth, phosphatidylglycerophosphatase and protein-tyrosine phosphatase dephosphorylates PGP to form phosphatidylglycerol (PG). Last, cardiolipin synthase catalyzes the synthesis of cardiolipin by transferring a phosphatidyl group from a second CDP-diacylglycerol to PG. It requires a divalent metal cation cofactor. Newly synthesized cardiolipins undergo remodeling, a process carried out by the enzyme tafazzin. A mutated tafazzin gene disrupts this post-synthetic remodeling and causes Barth syndrome (BTHS), an X-linked human disease (PMID: 16973164). BTHS patients seem to lack acyl specificity and consequently, many potential cardiolipin species can exist (PMID: 16226238).

Reactions:
1. NADH + Dihydroxyacetone phosphate + Hydrogen Ion => NAD + Glycerol 3-phosphate; catalysed by Glycerol-3-phosphate dehydrogenase [NAD(+)], cytoplasmic (GPD1)
2. Isododecanoyl-CoA + Glycerol 3-phosphate => Coenzyme A + LPA(i-12:0/0:0); catalysed by Glycerol-3-phosphate acyltransferase 1, mitochondrial (GPAM)
3. LPA(i-12:0/0:0) + Anteisopentadecanoyl-CoA => Coenzyme A + PA(i-12:0/a-15:0); catalysed by 1-acyl-sn-glycerol-3-phosphate acyltransferase epsilon (AGPAT5)
4. Cytidine triphosphate + PA(i-12:0/a-15:0) => CDP-DG(i-12:0/a-15:0) + Pyrophosphate; catalysed by Phosphatidate cytidylyltransferase 2 (CDS2); EC 2.7.7.41
5. CDP-DG(i-12:0/a-15:0) + Glycerol 3-phosphate => Cytidine monophosphate + PGP(i-12:0/a-15:0); catalysed by CDP-diacylglycerol--glycerol-3-phosphate 3-phosphatidyltransferase, mitochondrial (PGS1); EC 2.7.8.5
6. Water + PGP(i-12:0/a-15:0) => PG(i-12:0/a-15:0) + Phosphate; catalysed by Phosphatidylglycerophosphatase and protein-tyrosine phosphatase 1 (PTPMT1)
7. CDP-DG(a-13:0/i-12:0) + PG(i-12:0/a-15:0) => Cytidine monophosphate + CL(i-12:0/a-15:0/a-13:0/i-12:0); catalysed by Cardiolipin synthase (CRLS1)

Linked pathways:
Glycolysis via Dihydroxyacetone phosphate

Proteins:
Phosphatidate cytidylyltransferase 2 (CDS2, O95674); Cardiolipin synthase (CRLS1, Q9UJA2); CDP-diacylglycerol--glycerol-3-phosphate 3-phosphatidyltransferase, mitochondrial (PGS1, Q32NB8); Glycerol-3-phosphate acyltransferase 1, mitochondrial (GPAM, Q9HCL2); Glycerol-3-phosphate dehydrogenase [NAD(+)], cytoplasmic (GPD1, P21695); Phosphatidylglycerophosphatase and protein-tyrosine phosphatase 1 (PTPMT1, Q8WUK0); 1-acyl-sn-glycerol-3-phosphate acyltransferase epsilon (AGPAT5, Q9NUQ2)

Metabolites:
Anteisopentadecanoyl-CoA; CDP-DG(a-13:0/i-12:0); CDP-DG(i-12:0/a-15:0); CL(i-12:0/a-15:0/a-13:0/i-12:0); Coenzyme A; Cytidine monophosphate; Cytidine triphosphate; Dihydroxyacetone phosphate; Glycerol 3-phosphate; Hydrogen Ion; Isododecanoyl-CoA; LPA(i-12:0/0:0); NAD; NADH; PA(i-12:0/a-15:0); PG(i-12:0/a-15:0); PGP(i-12:0/a-15:0); Phosphate; Pyrophosphate; Water

References:
PMID 16678169, PMID 21173190, PMID 22409430, PMID 18238778, PMID 16460752, PMID 24549054, PMID 7772607, PMID 14702039, PMID 17974005